A KEGG organism pathway
Organism: Photorhabdus laumondii subsp. laumondii DSPV002N (Prokaryotes > Bacteria > Enterobacteria > Photorhabdus)
Derived from the reference map by orthology, which does not show that the pathway is active here.
Only part of this genome's gene assignments is listed here. (part 8 of 9)

Further reactions
- 5-Deoxy-D-glucuronate <=> 2-Deoxy-5-keto-D-gluconic acid (R08503, EC 5.3.1.30). Catalysed by 5-deoxy-glucuronate isomerase: A4R40_09025.
- Menaquinone <=> Menaquinol. Menaquinone + H+ + NADH <=> Menaquinol + NAD+ (R02964, EC 1.6.5.2). Catalysed by NAD(P)H dehydrogenase (quinone): A4R40_09835.
- 2-Polyprenyl-6-methoxy-1,4-benzoquinone <=> 2-Polyprenyl-3-methyl-6-methoxy-1,4-benzoquinone. 2-Polyprenyl-6-methoxy-1,4-benzoquinone + S-Adenosyl-L-methionine <=> 2-Polyprenyl-3-methyl-6-methoxy-1,4-benzoquinone + S-Adenosyl-L-homocysteine (R08774). Catalysed by demethylmenaquinone methyltransferase / 2-methoxy-6-polyprenyl-1,4-benzoquinol methylase: ubiE.
- 2-Polyprenyl-3-methyl-6-methoxy-1,4-benzoquinone <=> 2-Polyprenyl-3-methyl-5-hydroxy-6-methoxy-1,4-benzoquinone. 2-Polyprenyl-3-methyl-6-methoxy-1,4-benzoquinone + Reduced acceptor + Oxygen <=> 2-Polyprenyl-3-methyl-5-hydroxy-6-methoxy-1,4-benzoquinone + Acceptor + H2O (R08775, EC 1.14.13.-). Catalysed by 3-demethoxyubiquinol 3-hydroxylase: ubiF.
- Links Ubiquinol and Ubiquinone. 2 Ubiquinol + Oxygen + 4 H+ <=> 2 Ubiquinone + 2 H2O + 4 H+ (R11325, EC 7.1.1.7). Catalysed by cytochrome bd ubiquinol oxidase subunit I: A4R40_07290, A4R40_10235; cytochrome bd ubiquinol oxidase subunit II: A4R40_07295, A4R40_10230.
- Links Ubiquinol and Ubiquinone. 2 Ubiquinol + Oxygen + 8 H+ <=> 2 Ubiquinone + 2 H2O + 8 H+ (R11335, EC 7.1.1.3). Catalysed by cytochrome o ubiquinol oxidase subunit II: A4R40_19275; cytochrome o ubiquinol oxidase subunit I: A4R40_19280.
- meso-2,6-Diaminoheptanedioate <=> UDP-N-acetylmuramoyl-L-alanyl-gamma-D-glutamyl-meso-2,6-diaminopimelate. ATP + UDP-N-acetylmuramoyl-L-alanyl-D-glutamate + meso-2,6-Diaminoheptanedioate <=> ADP + Orthophosphate + UDP-N-acetylmuramoyl-L-alanyl-gamma-D-glutamyl-meso-2,6-diaminopimelate (R02788, EC 6.3.2.13). Catalysed by UDP-N-acetylmuramoyl-L-alanyl-D-glutamate--2,6-diaminopimelate ligase: murE (A4R40_18170).
- UDP-N-acetylmuramoyl-L-alanyl-gamma-D-glutamyl-meso-2,6-diaminopimelate <=> UDP-N-acetylmuramoyl-L-alanyl-D-glutamyl-6-carboxy-L-lysyl-D-alanyl-D-alanine. ATP + UDP-N-acetylmuramoyl-L-alanyl-gamma-D-glutamyl-meso-2,6-diaminopimelate + D-Alanyl-D-alanine <=> ADP + Orthophosphate + UDP-N-acetylmuramoyl-L-alanyl-D-glutamyl-6-carboxy-L-lysyl-D-alanyl-D-alanine (R04617, EC 6.3.2.10). Catalysed by UDP-N-acetylmuramoyl-tripeptide--D-alanyl-D-alanine ligase: murF (A4R40_18165).
- UDP-N-acetylmuramoyl-L-alanyl-D-glutamyl-6-carboxy-L-lysyl-D-alanyl-D-alanine <=> Undecaprenyl-diphospho-N-acetylmuramoyl-L-alanyl-D-glutamyl-meso-2,6-diaminopimeloyl-D-alanyl-D-alanine. UDP-N-acetylmuramoyl-L-alanyl-D-glutamyl-6-carboxy-L-lysyl-D-alanyl-D-alanine + di-trans,poly-cis-Undecaprenyl phosphate <=> UMP + Undecaprenyl-diphospho-N-acetylmuramoyl-L-alanyl-D-glutamyl-meso-2,6-diaminopimeloyl-D-alanyl-D-alanine (R05630, EC 2.7.8.13). Catalysed by phospho-N-acetylmuramoyl-pentapeptide-transferase: mraY (A4R40_18160).
- Undecaprenyl-diphospho-N-acetylmuramoyl-L-alanyl-D-glutamyl-meso-2,6-diaminopimeloyl-D-alanyl-D-alanine <=> Undecaprenyl-diphospho-N-acetylmuramoyl-(N-acetylglucosamine)-L-alanyl-D-glutamyl-meso-2,6-diaminopimeloyl-D-alanyl-D-alanine. Undecaprenyl-diphospho-N-acetylmuramoyl-L-alanyl-D-glutamyl-meso-2,6-diaminopimeloyl-D-alanyl-D-alanine + UDP-N-acetyl-alpha-D-glucosamine <=> Undecaprenyl-diphospho-N-acetylmuramoyl-(N-acetylglucosamine)-L-alanyl-D-glutamyl-meso-2,6-diaminopimeloyl-D-alanyl-D-alanine + UDP (R05032, EC 2.4.1.227). Catalysed by UDP-N-acetylglucosamine--N-acetylmuramyl-(pentapeptide) pyrophosphoryl-undecaprenol N-acetylglucosamine transferase: murG (A4R40_18145).
- UDP-glucose <=> D-Glucose 1-phosphate. UDP-glucose + H2O <=> UMP + D-Glucose 1-phosphate (R00287, EC 3.6.1.9). Catalysed by nucleoside triphosphate diphosphatase: mazG.
- alpha,alpha'-Trehalose 6-phosphate <=> D-Glucose. H2O + alpha,alpha'-Trehalose 6-phosphate <=> D-Glucose + D-Glucose 6-phosphate (R00837, EC 3.2.1.122, 3.2.1.93). Catalysed by trehalose-6-phosphate hydrolase: A4R40_16420; maltose-6'-phosphate glucosidase: A4R40_09945.
- D-Glucuronolactone <=> D-Glucarate. D-Glucuronolactone + NAD+ + 2 H2O <=> D-Glucarate + NADH + H+ (R02957, EC 1.2.1.3). Catalysed by aldehyde dehydrogenase (NAD+): A4R40_00705, A4R40_18610.
- O-Succinyl-L-homoserine <=> 2-Oxobutanoate. O-Succinyl-L-homoserine + H2O <=> 2-Oxobutanoate + Succinate + Ammonia (R00999, EC 2.5.1.48). Catalysed by cystathionine gamma-synthase: A4R40_23670.
- O-Succinyl-L-homoserine <=> L-Homocysteine. O-Succinyl-L-homoserine + Hydrogen sulfide <=> L-Homocysteine + Succinate (R01288, EC 2.5.1.48). Catalysed by cystathionine gamma-synthase: A4R40_23670.
- Indole-3-acetaldehyde <=> Indole-3-acetate. Indole-3-acetaldehyde + NAD+ + H2O <=> Indole-3-acetate + NADH + H+ (R02678, EC 1.2.1.3). Catalysed by aldehyde dehydrogenase (NAD+): A4R40_00705, A4R40_18610.
- 3-Indoleacetonitrile <=> Indole-3-acetate. 3-Indoleacetonitrile + 2 H2O <=> Indole-3-acetate + Ammonia (R03093, EC 3.5.5.1). Catalysed by nitrilase: A4R40_06080.
- 3-Oxoadipate <=> 2-Maleylacetate. 3-Oxoadipate + NAD+ <=> 2-Maleylacetate + NADH + H+ (R02988, EC 1.3.1.32). Catalysed by maleylacetate reductase: A4R40_00720.
- 3-Oxoadipate <=> 2-Maleylacetate. 3-Oxoadipate + NADP+ <=> 2-Maleylacetate + NADPH + H+ (R02989, EC 1.3.1.32). Catalysed by maleylacetate reductase: A4R40_00720.
- 3,4-Dihydroxyphenylacetaldehyde <=> 3,4-Dihydroxyphenylacetate. 3,4-Dihydroxyphenylacetaldehyde + NAD+ + H2O <=> 3,4-Dihydroxyphenylacetate + NADH + H+ (R03300, EC 1.2.1.39). Catalysed by phenylacetaldehyde dehydrogenase: A4R40_21245.
- 3-Hydroxyanthranilate <=> Cinnavalininate. 2 3-Hydroxyanthranilate + 4 Oxygen <=> Cinnavalininate + 2 Superoxide + 2 Hydrogen peroxide + 2 H+ (R02670, EC 1.11.1.6). Catalysed by catalase: A4R40_15335.
- Nicotinate D-ribonucleotide <=> Nicotinate. Nicotinate D-ribonucleotide + Diphosphate + ADP + Orthophosphate <=> Nicotinate + 5-Phospho-alpha-D-ribose 1-diphosphate + ATP + H2O + H+ (R01724, EC 6.3.4.21). Catalysed by nicotinate phosphoribosyltransferase: A4R40_08845.
- Nicotinate <=> Nicotinamide. Nicotinamide + H2O <=> Nicotinate + Ammonia (R01268, EC 3.5.1.19). Catalysed by nicotinamidase/pyrazinamidase: A4R40_12700.
- Nicotinate D-ribonucleotide <=> Deamino-NAD+. Deamino-NAD+ + H2O <=> AMP + Nicotinate D-ribonucleotide (R03004, EC 3.6.1.22, 3.6.1.9). Catalysed by NAD+ diphosphatase: nudC (A4R40_02395); nucleoside triphosphate diphosphatase: mazG.
- Nicotinate D-ribonucleotide <=> Nicotinate D-ribonucleoside. Nicotinate D-ribonucleotide + H2O <=> Nicotinate D-ribonucleoside + Orthophosphate (R03346, EC 3.1.3.5). Catalysed by 5'/3'-nucleotidase: surE; 5'-nucleotidase / UDP-sugar diphosphatase: ushA.
- Nicotinate D-ribonucleoside <=> Nicotinate. Nicotinate D-ribonucleoside + Orthophosphate <=> Nicotinate + alpha-D-Ribose 1-phosphate + H+ (R02295, EC 2.4.2.1). Catalysed by purine-nucleoside phosphorylase: deoD.
- NAD+ <=> NADP+. ATP + NAD+ <=> ADP + NADP+ (R00104, EC 2.7.1.23). Catalysed by NAD+ kinase: ppnK (A4R40_16820).
- NAD+ <=> NADP+. NADPH + NAD+ <=> NADP+ + NADH (R00112, EC 1.6.1.1). Catalysed by NAD(P) transhydrogenase: A4R40_23590.
- NAD+ <=> Nicotinamide. NAD+ + Histone N6-acetyl-L-lysine + H2O <=> Nicotinamide + Histone-L-lysine + O-Acetyl-ADP-ribose + H+ (R10633, EC 2.3.1.286). Catalysed by NAD-dependent protein deacetylase/lipoamidase: A4R40_14015.
- NAD+ <=> Nicotinamide. NAD+ + Protein N6-acetyl-L-lysine + H2O <=> Nicotinamide + Protein lysine + O-Acetyl-ADP-ribose + H+ (R10634, EC 2.3.1.286). Catalysed by NAD-dependent protein deacetylase/lipoamidase: A4R40_14015.
- NAD+ <=> NADP+. NADPH + NAD+ + H+ <=> NADP+ + NADH + H+ (R13176, EC 7.1.1.1). Catalysed by proton-translocating NAD(P)+ transhydrogenase subunit alpha: pntA (A4R40_10865); proton-translocating NAD(P)+ transhydrogenase subunit beta: pntB (A4R40_10870).
- dGDP <=> dGTP. dGTP + Pyruvate <=> dGDP + Phosphoenolpyruvate (R01858, EC 2.7.1.40). Catalysed by pyruvate kinase: A4R40_10620, A4R40_12995.
- dGDP <=> dGMP. ATP + dGMP <=> ADP + dGDP (R02090, EC 2.7.4.8). Catalysed by guanylate kinase: A4R40_01340.
- dCDP <=> dCMP. ATP + dCMP <=> ADP + dCDP (R01665, EC 2.7.4.25). Catalysed by CMP/dCMP kinase: A4R40_08205.
- Links Enzyme N6-(lipoyl)lysine + 4-Methyl-2-oxopentanoate and [Dihydrolipoyllysine-residue (2-methylpropanoyl)transferase] S-(3-methylbutanoyl)dihydrolipoyllysine. 4-Methyl-2-oxopentanoate + Enzyme N6-(lipoyl)lysine <=> [Dihydrolipoyllysine-residue (2-methylpropanoyl)transferase] S-(3-methylbutanoyl)dihydrolipoyllysine + CO2 (R01702, EC 1.2.4.4). Catalysed by 2-oxoisovalerate dehydrogenase E1 component: A4R40_09435, A4R40_13935.
- L-Alanine <=> D-Alanine (R00401, EC 5.1.1.1). Catalysed by alanine racemase: A4R40_12725, alr (A4R40_21590).
- Formate <=> CO2. Formate + NAD+ <=> H+ + CO2 + NADH (R00519, EC 1.17.1.9). Catalysed by formate dehydrogenase major subunit: A4R40_24270, A4R40_24275; formate dehydrogenase iron-sulfur subunit: A4R40_24280; formate dehydrogenase subunit gamma: A4R40_24285.
- Formate <=> Oxalate. Oxalate <=> Formate + CO2 (R00522, EC 4.1.1.2). Catalysed by oxalate decarboxylase: A4R40_11625.
- 4-Guanidinobutanoate <=> 4-Aminobutanoate. L-Arginine + 4-Aminobutanoate <=> L-Ornithine + 4-Guanidinobutanoate (R01989, EC 2.1.4.1). Catalysed by glycine amidinotransferase: A4R40_00770.
- Indole <=> L-Tryptophan. L-Tryptophan + H2O <=> Indole + Pyruvate + Ammonia (R00673, EC 4.1.99.1). Catalysed by tryptophanase: tnaA (A4R40_03995).
- Indole <=> L-Tryptophan. L-Serine + Indole <=> L-Tryptophan + H2O (R00674, EC 4.2.1.20). Catalysed by tryptophan synthase alpha chain: A4R40_12285; tryptophan synthase beta chain: A4R40_12280.
- Pyridoxal phosphate <=> Pyridoxamine phosphate. Pyridoxamine phosphate + H2O + Oxygen <=> Pyridoxal phosphate + Ammonia + Hydrogen peroxide (R00277, EC 1.4.3.5). Catalysed by pyridoxamine 5'-phosphate oxidase: A4R40_12910.
- Pyridoxamine phosphate <=> Pyridoxamine. ATP + Pyridoxamine <=> ADP + Pyridoxamine phosphate (R02493, EC 2.7.1.35). Catalysed by pyridoxine kinase: A4R40_12900.
- D-Gluconic acid <=> 6-Phospho-D-gluconate. ATP + D-Gluconic acid <=> ADP + 6-Phospho-D-gluconate (R01737, EC 2.7.1.12). Catalysed by gluconokinase: gntK (A4R40_02465).
- O-Phospho-L-serine <=> L-Cysteine. O-Phospho-L-serine + Hydrogen sulfide <=> L-Cysteine + Orthophosphate (R07274, EC 2.5.1.47). Catalysed by cysteine synthase: A4R40_06970, A4R40_19205.
- Thiamine <=> Thiamin monophosphate. ATP + Thiamine <=> ADP + Thiamin monophosphate (R02134, EC 2.7.1.89). Catalysed by thiamine kinase: A4R40_14075.
- Thymidine <=> dTMP. ATP + Thymidine <=> ADP + dTMP (R01567, EC 2.7.1.21). Catalysed by thymidine kinase: A4R40_12430.
- dTTP <=> dTMP. dTTP + H2O <=> dTMP + Diphosphate (R11323, EC 3.6.1.9). Catalysed by nucleoside triphosphate diphosphatase: mazG.
- dTMP <=> Thymine. dTMP + H2O <=> Thymine + 2-Deoxy-D-ribose 1-phosphate (R12956, EC 3.2.2.10). Catalysed by pyrimidine/purine-5'-nucleotide nucleosidase: A4R40_03270.
- Thymidine <=> dTMP. dTMP + H2O <=> Thymidine + Orthophosphate (R01569, EC 3.1.3.5, 3.1.3.89). Catalysed by 5'/3'-nucleotidase: surE; 5'-deoxynucleotidase: A4R40_15455; 5'-nucleotidase / UDP-sugar diphosphatase: ushA.
- 7,8-Diaminononanoate <=> 8-Amino-7-(carboxyamino)nonanoate. 7,8-Diaminononanoate + CO2 <=> 8-Amino-7-(carboxyamino)nonanoate (R12933, EC 6.3.3.3). Catalysed by dethiobiotin synthetase: bioD, A4R40_11165.
- 3-Hydroxypimeloyl-CoA <=> 3-Oxopimeloyl-CoA. 3-Hydroxypimeloyl-CoA + NAD+ <=> 3-Oxopimeloyl-CoA + NADH + H+ (R05305, EC 1.1.1.35). Catalysed by 3-hydroxyacyl-CoA dehydrogenase / enoyl-CoA hydratase / 3-hydroxybutyryl-CoA epimerase: fadJ; 3-hydroxyacyl-CoA dehydrogenase / enoyl-CoA hydratase / 3-hydroxybutyryl-CoA epimerase / enoyl-CoA isomerase: fadB.
- 3-Oxopimeloyl-CoA <=> Glutaryl-CoA. 3-Oxopimeloyl-CoA + CoA <=> Glutaryl-CoA + Acetyl-CoA (R05586, EC 2.3.1.16). Catalysed by acetyl-CoA acyltransferase: A4R40_15985, fadA.
- Biotin <=> Biotinyl-5'-AMP. ATP + Biotin <=> Diphosphate + Biotinyl-5'-AMP (R01074, EC 6.3.4.15). Catalysed by BirA family transcriptional regulator, biotin operon repressor / biotin---[acetyl-CoA-carboxylase] ligase: A4R40_23525.
- Biotinyl-5'-AMP <=> Holo-[carboxylase]. Biotinyl-5'-AMP + Apo-[carboxylase] <=> AMP + Holo-[carboxylase] (R05145, EC 6.3.4.15). Catalysed by BirA family transcriptional regulator, biotin operon repressor / biotin---[acetyl-CoA-carboxylase] ligase: A4R40_23525.
- Urea <=> HCO3-. Urea + 2 H2O <=> HCO3- + 2 Ammonia (R13420, EC 3.5.1.5). Catalysed by urease subunit alpha: ureC (A4R40_10900); urease subunit beta: A4R40_10895; urease subunit gamma: A4R40_10890.
- HCO3- <=> CO2. HCO3- + H+ <=> CO2 + H2O (R10092, EC 4.2.1.1). Catalysed by carbonic anhydrase: A4R40_00555, A4R40_04330, A4R40_11265.
- Maltose <=> D-Glucose. Amylose + n D-Glucose <=> n Maltose (R05196, EC 2.4.1.25). Catalysed by 4-alpha-glucanotransferase: malQ.
- 7,8-Dihydrobiopterin <=> Biopterin. 7,8-Dihydrobiopterin + NADP+ <=> Biopterin + NADPH + H+ (R12644, EC 1.5.1.33). Catalysed by pteridine reductase: A4R40_13950.
- Tetrahydrobiopterin <=> Biopterin. Tetrahydrobiopterin + 2 NADP+ <=> Biopterin + 2 NADPH + 2 H+ (R01812, EC 1.5.1.33). Catalysed by pteridine reductase: A4R40_13950.
- Tetrahydrobiopterin <=> 7,8-Dihydrobiopterin. Tetrahydrobiopterin + NADP+ <=> 7,8-Dihydrobiopterin + NADPH + H+ (R11765, EC 1.5.1.3, 1.5.1.33). Catalysed by dihydrofolate reductase: folA; pteridine reductase: A4R40_13950.
- O-Acetyl-L-serine <=> S-Sulfo-L-cysteine. O-Acetyl-L-serine + Thiosulfate <=> S-Sulfo-L-cysteine + Acetate (R03132, EC 2.5.1.144). Catalysed by S-sulfo-L-cysteine synthase (O-acetyl-L-serine-dependent): cysM (A4R40_06950).
- L-2,4-Diaminobutanoate <=> 1,3-Diaminopropane. L-2,4-Diaminobutanoate <=> 1,3-Diaminopropane + CO2 (R07650, EC 4.1.1.86). Catalysed by L-2,4-diaminobutyrate decarboxylase: A4R40_22940.
- N-Acylsphingosine <=> Glucosylceramide. Glucosylceramide + H2O <=> D-Glucose + N-Acylsphingosine (R01498, EC 3.2.1.45). Catalysed by glucosylceramidase: A4R40_11380.
- Reduced FMN <=> Prenylated FMNH2. Dimethylallyl phosphate + Reduced FMN <=> Prenylated FMNH2 + Orthophosphate (R11225, EC 2.5.1.129). Catalysed by flavin prenyltransferase: A4R40_15810.
- 2-Hydroxyhepta-2,4-dienedioate <=> 2,4-Dihydroxyhept-2-enedioate. 2-Hydroxyhepta-2,4-dienedioate + H2O <=> 2,4-Dihydroxyhept-2-enedioate (R06897, EC 4.2.1.-). Catalysed by 2-oxo-hept-3-ene-1,7-dioate hydratase: A4R40_04915.
- 2-Oxohept-3-enedioate <=> 2,4-Dihydroxyhept-2-enedioate. 2-Oxohept-3-enedioate + H2O <=> 2,4-Dihydroxyhept-2-enedioate (R04132, EC 4.2.1.-). Catalysed by 2-oxo-hept-3-ene-1,7-dioate hydratase: A4R40_04915.
- S-(Hydroxymethyl)glutathione <=> S-Formylglutathione. S-(Hydroxymethyl)glutathione + NAD+ <=> S-Formylglutathione + NADH + H+ (R06983, EC 1.1.1.284). Catalysed by S-(hydroxymethyl)glutathione dehydrogenase / alcohol dehydrogenase: A4R40_21470.
- S-Formylglutathione <=> Formate. S-Formylglutathione + H2O <=> Formate + Glutathione (R00527, EC 3.1.2.12). Catalysed by S-formylglutathione hydrolase: A4R40_21475.
- Molybdoenzyme molybdenum cofactor <=> Guanylyl molybdenum cofactor. Molybdoenzyme molybdenum cofactor + GTP <=> Guanylyl molybdenum cofactor + Diphosphate (R11581, EC 2.7.7.77). Catalysed by molybdenum cofactor guanylyltransferase: mobA (A4R40_01850).
- 5-Oxoproline <=> L-Glutamate. ATP + 5-Oxoproline + 2 H2O <=> ADP + Orthophosphate + L-Glutamate (R00251, EC 3.5.2.9). Catalysed by 5-oxoprolinase (ATP-hydrolysing) subunit A: A4R40_21335.
- Propanoate <=> Propanoyl-CoA. ATP + Propanoate + CoA <=> AMP + Diphosphate + Propanoyl-CoA (R00925, EC 6.2.1.1, 6.2.1.17). Catalysed by acetyl-CoA synthetase: A4R40_00365; propionyl-CoA synthetase: prpE (A4R40_17595).
- Propanoate <=> Propanoyl phosphate. ATP + Propanoate <=> ADP + Propanoyl phosphate (R01353, EC 2.7.2.1). Catalysed by acetate kinase: A4R40_15470.
- D-Galactosamine 6-phosphate <=> D-Tagatose 6-phosphate. D-Galactosamine 6-phosphate + H2O <=> D-Tagatose 6-phosphate + Ammonia (R08365, EC 3.5.99.-). Catalysed by D-galactosamine 6-phosphate deaminase/isomerase: A4R40_04170.
- D-Tagatose 6-phosphate <=> D-Tagatose 1,6-bisphosphate. D-Tagatose 6-phosphate + ATP <=> D-Tagatose 1,6-bisphosphate + ADP (R03236, EC 2.7.1.11). Catalysed by 6-phosphofructokinase 1: A4R40_23760.
- D-Tagatose 1,6-bisphosphate <=> D-Glyceraldehyde 3-phosphate. D-Tagatose 1,6-bisphosphate <=> Glycerone phosphate + D-Glyceraldehyde 3-phosphate (R01069, EC 4.1.2.40). Catalysed by tagatose 1,6-diphosphate aldolase GatY/KbaY: kbaY (A4R40_04195).
- D-Tagatose 6-phosphate <=> D-Tagatose 1,6-bisphosphate. CTP + D-Tagatose 6-phosphate <=> CDP + D-Tagatose 1,6-bisphosphate (R03237, EC 2.7.1.11). Catalysed by 6-phosphofructokinase 1: A4R40_23760.
- D-Tagatose 6-phosphate <=> D-Tagatose 1,6-bisphosphate. UTP + D-Tagatose 6-phosphate <=> UDP + D-Tagatose 1,6-bisphosphate (R03238, EC 2.7.1.11). Catalysed by 6-phosphofructokinase 1: A4R40_23760.
- D-Tagatose 6-phosphate <=> D-Tagatose 1,6-bisphosphate. ITP + D-Tagatose 6-phosphate <=> IDP + D-Tagatose 1,6-bisphosphate (R03239, EC 2.7.1.11). Catalysed by 6-phosphofructokinase 1: A4R40_23760.
- myo-Inositol 4-phosphate <=> myo-Inositol. myo-Inositol 4-phosphate + H2O <=> myo-Inositol + Orthophosphate (R01186, EC 3.1.3.25). Catalysed by myo-inositol-1(or 4)-monophosphatase: A4R40_04665, A4R40_16415.
- Glycerone <=> Glycerol. Glycerol + NAD+ <=> Glycerone + NADH + H+ (R01034, EC 1.1.1.6). Catalysed by glycerol dehydrogenase: gldA (A4R40_20415).
- 4-Aminobutyraldehyde <=> 4-Aminobutanoate. 4-Aminobutyraldehyde + NADP+ + H2O <=> 4-Aminobutanoate + NADPH + H+ (R01986, EC 1.2.1.3). Catalysed by aldehyde dehydrogenase (NAD+): A4R40_00705, A4R40_18610.
- 4-Aminobutyraldehyde <=> 4-Aminobutanoate. 4-Aminobutyraldehyde + NAD+ + H2O <=> 4-Aminobutanoate + NADH + H+ (R02549, EC 1.2.1.3). Catalysed by aldehyde dehydrogenase (NAD+): A4R40_00705, A4R40_18610.
- Putrescine <=> N-Acetylputrescine. Acetyl-CoA + Putrescine <=> CoA + N-Acetylputrescine (R01154, EC 2.3.1.57). Catalysed by diamine N-acetyltransferase: A4R40_13765, A4R40_17580.
- 3,4-Dihydroxymandelaldehyde <=> 3,4-Dihydroxyphenylethyleneglycol. 3,4-Dihydroxyphenylethyleneglycol + NAD+ <=> 3,4-Dihydroxymandelaldehyde + NADH + H+ (R04880, EC 1.1.1.1). Catalysed by S-(hydroxymethyl)glutathione dehydrogenase / alcohol dehydrogenase: A4R40_21470; acetaldehyde dehydrogenase / alcohol dehydrogenase: A4R40_12425; alcohol dehydrogenase: A4R40_07915.
- Creatinine <=> Creatine. Creatinine + H2O <=> Creatine (R01884, EC 3.5.2.10). Catalysed by creatinine amidohydrolase: A4R40_19475.
- L-Glutamate 5-semialdehyde <=> L-Glutamate. L-Glutamate 5-semialdehyde + NAD+ + H2O <=> L-Glutamate + NADH + H+ (R00245, EC 1.2.1.88). Catalysed by RHH-type transcriptional regulator, proline utilization regulon repressor / proline dehydrogenase / delta 1-pyrroline-5-carboxylate dehydrogenase: putA.
- 3'-Phosphoadenylyl sulfate <=> Adenylyl sulfate. 3'-Phosphoadenylyl sulfate + H2O <=> Adenylyl sulfate + Orthophosphate (R00508, EC 3.1.3.7). Catalysed by 3'(2'), 5'-bisphosphate nucleotidase: A4R40_22580.
- sn-Glycerol 3-phosphate <=> Glycerone phosphate. sn-Glycerol 3-phosphate + NAD+ <=> Glycerone phosphate + NADH + H+ (R00842, EC 1.1.1.94). Catalysed by glycerol-3-phosphate dehydrogenase (NAD(P)+): A4R40_24050.
- sn-Glycerol 3-phosphate <=> Glycerone phosphate. sn-Glycerol 3-phosphate + NADP+ <=> Glycerone phosphate + NADPH + H+ (R00844, EC 1.1.1.94). Catalysed by glycerol-3-phosphate dehydrogenase (NAD(P)+): A4R40_24050.
- sn-Glycerol 3-phosphate <=> Glycerol. ATP + Glycerol <=> ADP + sn-Glycerol 3-phosphate (R00847, EC 2.7.1.30). Catalysed by glycerol kinase: glpK (A4R40_23730).
- sn-Glycerol 3-phosphate <=> Glycerone phosphate. sn-Glycerol 3-phosphate + FAD <=> Glycerone phosphate + FADH2 (R00848, EC 1.1.5.3). Catalysed by glycerol-3-phosphate dehydrogenase: glpD (A4R40_00940).
- sn-Glycerol 3-phosphate <=> 1-Acyl-sn-glycerol 3-phosphate. Acyl phosphate + sn-Glycerol 3-phosphate <=> 1-Acyl-sn-glycerol 3-phosphate + Orthophosphate (R12241, EC 2.3.1.275). Catalysed by acyl phosphate:glycerol-3-phosphate acyltransferase: A4R40_19760.
- 1,2-Diacyl-sn-glycerol <=> Phosphatidate. ATP + 1,2-Diacyl-sn-glycerol <=> ADP + Phosphatidate (R02240, EC 2.7.1.107). Catalysed by diacylglycerol kinase (ATP): A4R40_21675.
- N-Acetyl-D-glucosamine 6-phosphate <=> D-Glucosamine 6-phosphate. N-Acetyl-D-glucosamine 6-phosphate + H2O <=> D-Glucosamine 6-phosphate + Acetate (R02059, EC 3.5.1.25). Catalysed by N-acetylglucosamine-6-phosphate deacetylase: nagA (A4R40_06575).
- N-Acetyl-D-glucosamine 6-phosphate <=> N-Acetylmuramic acid 6-phosphate. (R)-Lactate + N-Acetyl-D-glucosamine 6-phosphate <=> N-Acetylmuramic acid 6-phosphate + H2O (R08555, EC 4.2.1.126). Catalysed by N-acetylmuramic acid 6-phosphate etherase: murQ (A4R40_01970).
- Globotriaosylceramide <=> Globoside. H2O + Globoside <=> N-Acetyl-D-galactosamine + Globotriaosylceramide (R05963, EC 3.2.1.52). Catalysed by hexosaminidase: A4R40_06620.
- GM3 <=> GM2. GM2 + H2O <=> GM3 + N-Acetyl-D-galactosamine (R06004, EC 3.2.1.52). Catalysed by hexosaminidase: A4R40_06620.
- Ethanolamine <=> Acetaldehyde. Ethanolamine <=> Acetaldehyde + Ammonia (R00749, EC 4.3.1.7). Catalysed by ethanolamine ammonia-lyase large subunit: A4R40_14845; ethanolamine ammonia-lyase small subunit: A4R40_14850; ethanolamine utilization protein EutA: eutA (A4R40_14840).
- CDP-diacylglycerol <=> Phosphatidylglycerophosphate. CDP-diacylglycerol + sn-Glycerol 3-phosphate <=> CMP + Phosphatidylglycerophosphate (R01801, EC 2.7.8.5). Catalysed by CDP-diacylglycerol---glycerol-3-phosphate 3-phosphatidyltransferase: A4R40_10155.
- Phosphatidylglycerophosphate <=> Phosphatidylglycerol. Phosphatidylglycerophosphate + H2O <=> Phosphatidylglycerol + Orthophosphate (R02029, EC 3.1.3.27). Catalysed by phosphatidylglycerophosphatase A: A4R40_19365.
- Cardiolipin <=> Phosphatidylglycerol. 2 Phosphatidylglycerol <=> Cardiolipin + Glycerol (R07390, EC 2.7.8.-). Catalysed by cardiolipin synthase A/B: cls (A4R40_12380).
- D-Glucose 6-phosphate <=> D-Glucose. ATP + D-Glucose <=> ADP + D-Glucose 6-phosphate (R00299, EC 2.7.1.2). Catalysed by glucokinase: glk.
- D-Glucose 6-phosphate <=> D-Fructose 6-phosphate (R00771, EC 5.3.1.9). Catalysed by glucose-6-phosphate isomerase: pgi.
- Lactosylceramide sulfate <=> Gangliotriaosylceramide-II3 sulfate. Gangliotriaosylceramide-II3 sulfate + H2O <=> Lactosylceramide sulfate + N-Acetyl-D-galactosamine (R12963, EC 3.2.1.52). Catalysed by hexosaminidase: A4R40_06620.
- Glutathione <=> Cys-Gly. Glutathione + H2O <=> Cys-Gly + L-Glutamate (R00494, EC 3.4.19.13). Catalysed by gamma-glutamyltranspeptidase / glutathione hydrolase: A4R40_19430.
- Cys-Gly <=> Glycine + L-Cysteine. Cys-Gly + H2O <=> L-Cysteine + Glycine (R00899, EC 3.4.11.1, 3.4.11.2, 3.4.11.23, 3.4.13.-). Catalysed by leucyl aminopeptidase: A4R40_22185; aminopeptidase N: pepN (A4R40_08850); dipeptidase D: A4R40_06125; PepB aminopeptidase: A4R40_16365.
- Glutathione <=> (5-L-Glutamyl)-L-amino acid. Glutathione + L-Amino acid <=> Cys-Gly + (5-L-Glutamyl)-L-amino acid (R01262, EC 2.3.2.2). Catalysed by gamma-glutamyltranspeptidase / glutathione hydrolase: A4R40_19430.
- Glutathione <=> R-S-Glutathione. RX + Glutathione <=> Halide + R-S-Glutathione (R03522, EC 2.5.1.18). Catalysed by glutathione S-transferase: A4R40_07965, A4R40_12895.
- R-S-Glutathione <=> R-S-Cysteinylglycine. R-S-Glutathione + H2O <=> R-S-Cysteinylglycine + L-Glutamate (R03916, EC 2.3.2.2). Catalysed by gamma-glutamyltranspeptidase / glutathione hydrolase: A4R40_19430.
- R-S-Cysteinylglycine <=> S-Substituted L-cysteine. R-S-Cysteinylglycine + H2O <=> S-Substituted L-cysteine + Glycine (R04951, EC 3.4.11.1, 3.4.11.2, 3.4.11.23, 3.4.13.-). Catalysed by leucyl aminopeptidase: A4R40_22185; aminopeptidase N: pepN; dipeptidase D: A4R40_06125; PepB aminopeptidase: A4R40_16365.
- Glutathione disulfide <=> Glutathione. 2 Glutathione + NADP+ <=> Glutathione disulfide + NADPH + H+ (R00115, EC 1.8.1.7). Catalysed by glutathione reductase (NADPH): A4R40_01830.
- Peptide <=> L-Proline. Peptide + H2O <=> L-Proline + Peptide (R00135, EC 3.4.11.5). Catalysed by proline iminopeptidase: A4R40_13405.
- 4-Hydroxy-2-oxoglutarate <=> Glyoxylate. 4-Hydroxy-2-oxoglutarate <=> Pyruvate + Glyoxylate (R00470, EC 4.1.3.42). Catalysed by 2-dehydro-3-deoxyphosphogluconate aldolase / (4S)-4-hydroxy-2-oxoglutarate aldolase: A4R40_00865.
- L-Asparagine <=> L-Aspartate. ATP + L-Aspartate + Ammonia <=> AMP + Diphosphate + L-Asparagine (R00483, EC 6.3.1.1). Catalysed by aspartate--ammonia ligase: A4R40_00240.
- L-Asparagine <=> L-Aspartate. L-Asparagine + H2O <=> L-Aspartate + Ammonia (R00485, EC 3.5.1.1). Catalysed by L-asparaginase: ansB (A4R40_08180), ansA (A4R40_12695).
- Formamide <=> Ammonia. Formamide + H2O <=> Formate + Ammonia (R00524, EC 3.5.1.49). Catalysed by formamidase: amiF (A4R40_16050).
- Nitrile <=> Ammonia. Nitrile + 2 H2O <=> Carboxylate + Ammonia (R00540, EC 3.5.5.1). Catalysed by nitrilase: A4R40_06080.
- L-Asparagine <=> L-Aspartate. ATP + L-Aspartate + L-Glutamine + H2O <=> AMP + Diphosphate + L-Asparagine + L-Glutamate (R00578, EC 6.3.5.4). Catalysed by asparagine synthase (glutamine-hydrolysing): A4R40_13805.
- ITP <=> IDP. ITP + H2O <=> IDP + Orthophosphate (R00719, EC 3.6.1.73). Catalysed by inosine/xanthosine triphosphatase: A4R40_02765.
- ITP <=> IMP. ITP + H2O <=> IMP + Diphosphate (R00720, EC 3.6.1.66). Catalysed by XTP/dITP diphosphohydrolase: A4R40_05815, A4R40_14055; nucleoside triphosphate diphosphatase: mazG.
- ITP <=> IDP. ATP + IDP <=> ADP + ITP (R00722, EC 2.7.4.6). Catalysed by nucleoside-diphosphate kinase: A4R40_06855, A4R40_11985.
- Ethanol <=> Acetaldehyde. Ethanol + NAD+ <=> Acetaldehyde + NADH + H+ (R00754, EC 1.1.1.1). Catalysed by S-(hydroxymethyl)glutathione dehydrogenase / alcohol dehydrogenase: A4R40_21470; acetaldehyde dehydrogenase / alcohol dehydrogenase: A4R40_12425; alcohol dehydrogenase: A4R40_07915.
- Maltose 6'-phosphate <=> D-Glucose 6-phosphate. H2O + Maltose 6'-phosphate <=> D-Glucose + D-Glucose 6-phosphate (R00838, EC 3.2.1.122). Catalysed by maltose-6'-phosphate glucosidase: A4R40_09945.
- D-Sorbitol <=> D-Fructose. D-Sorbitol + NAD+ <=> D-Fructose + NADH + H+ (R00875, EC 1.1.1.14). Catalysed by L-iditol 2-dehydrogenase: A4R40_02325.
- D-Ribose <=> D-Ribose 5-phosphate. ATP + D-Ribose <=> ADP + D-Ribose 5-phosphate (R01051, EC 2.7.1.15). Catalysed by ribokinase: A4R40_00275.
- ADP-ribose <=> D-Ribose 5-phosphate. ADP-ribose + H2O <=> AMP + D-Ribose 5-phosphate (R01054, EC 3.6.1.13, 3.6.1.-). Catalysed by ADP-ribose diphosphatase: nudF (A4R40_19655); ADP compounds hydrolase: nudE (A4R40_00475).
- Histamine <=> L-Histidine. L-Histidine <=> Histamine + CO2 (R01167, EC 4.1.1.22). Catalysed by histidine decarboxylase: A4R40_20620.
- Butanal <=> Butanoyl-CoA. Butanal + CoA + NAD+ <=> Butanoyl-CoA + NADH + H+ (R01172, EC 1.2.1.10). Catalysed by acetaldehyde dehydrogenase / alcohol dehydrogenase: A4R40_12425.
- O-Acetyl-L-homoserine <=> L-Homocysteine. O-Acetyl-L-homoserine + Hydrogen sulfide <=> L-Homocysteine + Acetate (R01287, EC 2.5.1.49). Catalysed by O-acetylhomoserine (thiol)-lyase: A4R40_17495.
- Acyl-[acyl-carrier protein] <=> trans-2,3-Dehydroacyl-[acyl-carrier protein]. Acyl-[acyl-carrier protein] + NADP+ <=> trans-2,3-Dehydroacyl-[acyl-carrier protein] + NADPH + H+ (R01404, EC 1.3.1.10). Catalysed by enoyl-[acyl-carrier protein] reductase I: A4R40_12885.
- 1,4-beta-D-Xylan <=> D-Xylose. D-Xylose + 1,4-beta-D-Xylan <=> 1,4-beta-D-Xylan + H2O (R01433, EC 3.2.1.37). Catalysed by xylan 1,4-beta-xylosidase: A4R40_19560, A4R40_19565.
- D-Xylose <=> D-Xylulose (R01432, EC 5.3.1.5). Catalysed by xylose isomerase: A4R40_11395.
- Cob(I)alamin <=> Cobamide coenzyme. ATP + Cob(I)alamin <=> Triphosphate + Cobamide coenzyme (R01492, EC 2.5.1.17). Catalysed by cob(I)alamin adenosyltransferase: A4R40_12205, A4R40_14815.
- Deoxycytidine <=> dCMP. dCMP + H2O <=> Deoxycytidine + Orthophosphate (R01664, EC 3.1.3.5, 3.1.3.89). Catalysed by 5'/3'-nucleotidase: surE; 5'-deoxynucleotidase: A4R40_15455; 5'-nucleotidase / UDP-sugar diphosphatase: ushA.
- Butanoic acid <=> Butanoyl-CoA. Butanoyl-CoA + Acetate <=> Butanoic acid + Acetyl-CoA (R01179, EC 2.8.3.8). Catalysed by acetate CoA/acetoacetate CoA-transferase alpha subunit: A4R40_18900; acetate CoA/acetoacetate CoA-transferase beta subunit: A4R40_18905.
- Pyridoxal <=> Pyridoxamine. Pyridoxamine + H2O + Oxygen <=> Pyridoxal + Ammonia + Hydrogen peroxide (R01710, EC 1.4.3.5). Catalysed by pyridoxamine 5'-phosphate oxidase: A4R40_12910.

The pathway described above: Metabolic pathways - Photorhabdus laumondii subsp. laumondii DSPV002N
KEGG pathway plum01100
